# Cardiolipin Biosynthesis CL(22:6(4Z,7Z,10Z,13Z,16Z,19Z)/18:2(9Z,12Z)/18:1(11Z)/18:1(9Z)) (SMP0072617, PW073633)

Organism: Mus musculus
Category: Metabolic

## Description
Cardiolipin (CL) is an important component of the inner mitochondrial membrane where it constitutes about 20% of the total lipid composition. It is essential for the optimal function of numerous enzymes that are involved in mitochondrial energy metabolism (Wikipedia). Cardiolipin biosynthesis occurs mainly in the mitochondria, but there also exists an alternative synthesis route for CDP-diacylglycerol that takes place in the endoplasmic reticulum. This second route may supplement this pathway. All membrane-localized enzymes are coloured dark green in the image. First, dihydroxyacetone phosphate (or glycerone phosphate) from glycolysis is used by the cytosolic enzyme glycerol-3-phosphate dehydrogenase [NAD(+)] to synthesize sn-glycerol 3-phosphate. Second, the mitochondrial outer membrane enzyme glycerol-3-phosphate acyltransferase esterifies an acyl-group to the sn-1 position of sn-glycerol 3-phosphate to form 1-acyl-sn-glycerol 3-phosphate (lysophosphatidic acid or LPA). Third, the enzyme 1-acyl-sn-glycerol-3-phosphate acyltransferase converts LPA into phosphatidic acid (PA or 1,2-diacyl-sn-glycerol 3-phosphate) by esterifying an acyl-group to the sn-2 position of the glycerol backbone. PA is then transferred to the inner mitochondrial membrane to continue cardiolipin synthesis. Fourth, magnesium-dependent phosphatidate cytidylyltransferase catalyzes the conversion of PA into CDP-diacylglycerol. Fifth, CDP-diacylglycerol--glycerol-3-phosphate 3-phosphatidyltransferase synthesizes phosphatidylglycerophosphate (PGP). Sixth, phosphatidylglycerophosphatase and protein-tyrosine phosphatase dephosphorylates PGP to form phosphatidylglycerol (PG). Last, cardiolipin synthase catalyzes the synthesis of cardiolipin by transferring a phosphatidyl group from a second CDP-diacylglycerol to PG. It requires a divalent metal cation cofactor.

## Proteins
Glycerol-3-phosphate acyltransferase 1, mitochondrial (Gpam, Q61586); Phosphatidylglycerophosphatase and protein-tyrosine phosphatase 1 (Ptpmt1, Q66GT5); CDP-diacylglycerol--glycerol-3-phosphate 3-phosphatidyltransferase, mitochondrial (Pgs1, Q8BHF7); Phosphatidate cytidylyltransferase 2 (Cds2, Q99L43); 1-acyl-sn-glycerol-3-phosphate acyltransferase epsilon (Agpat5, Q9D1E8); Cardiolipin synthase (CMP-forming) (Crls1, Q80ZM8); Glycerol-3-phosphate dehydrogenase [NAD(+)], cytoplasmic (Gpd1, P13707)

## Metabolites
CDP-DG(18:1(11Z)/18:1(9Z)); CDP-DG(22:6(4Z,7Z,10Z,13Z,16Z,19Z)/18:2(9Z,12Z)); CL(22:6(4Z,7Z,10Z,13Z,16Z,19Z)/18:2(9Z,12Z)/18:1(11Z)/18:1(9Z)); Coenzyme A; Cytidine monophosphate; Cytidine triphosphate; Dihydroxyacetone phosphate; Docosahexaenoyl-CoA; Glycerol 3-phosphate; Hydrogen Ion; LPA(22:6(4Z,7Z,10Z,13Z,16Z,19Z)/0:0); Linoleoyl-CoA; NAD; NADH; PA(22:6(4Z,7Z,10Z,13Z,16Z,19Z)/18:2(9Z,12Z)); PG(22:6(4Z,7Z,10Z,13Z,16Z,19Z)/18:2(9Z,12Z)); PGP(22:6(4Z,7Z,10Z,13Z,16Z,19Z)/18:2(9Z,12Z)); Phosphate; Pyrophosphate; Water

## Reactions
1. NADH + Dihydroxyacetone phosphate + Hydrogen Ion => NAD + Glycerol 3-phosphate; catalyst: Glycerol-3-phosphate dehydrogenase [NAD(+)], cytoplasmic (Gpd1)
2. Docosahexaenoyl-CoA + Glycerol 3-phosphate => Coenzyme A + LPA(22:6(4Z,7Z,10Z,13Z,16Z,19Z)/0:0); catalyst: Glycerol-3-phosphate acyltransferase 1, mitochondrial (Gpam)
3. Linoleoyl-CoA + LPA(22:6(4Z,7Z,10Z,13Z,16Z,19Z)/0:0) => Coenzyme A + PA(22:6(4Z,7Z,10Z,13Z,16Z,19Z)/18:2(9Z,12Z)); catalyst: 1-acyl-sn-glycerol-3-phosphate acyltransferase epsilon (Agpat5)
4. Transport: PA(22:6(4Z,7Z,10Z,13Z,16Z,19Z)/18:2(9Z,12Z)) [Mitochondrial Outer Membrane] => PA(22:6(4Z,7Z,10Z,13Z,16Z,19Z)/18:2(9Z,12Z)) [Mitochondrial Inner Membrane]
5. Cytidine triphosphate + PA(22:6(4Z,7Z,10Z,13Z,16Z,19Z)/18:2(9Z,12Z)) => CDP-DG(22:6(4Z,7Z,10Z,13Z,16Z,19Z)/18:2(9Z,12Z)) + Pyrophosphate; catalyst: Phosphatidate cytidylyltransferase 2 (Cds2); EC 2.7.7.41
6. CDP-DG(22:6(4Z,7Z,10Z,13Z,16Z,19Z)/18:2(9Z,12Z)) + Glycerol 3-phosphate => Cytidine monophosphate + PGP(22:6(4Z,7Z,10Z,13Z,16Z,19Z)/18:2(9Z,12Z)); catalyst: CDP-diacylglycerol--glycerol-3-phosphate 3-phosphatidyltransferase, mitochondrial (Pgs1); EC 2.7.8.5
7. Water + PGP(22:6(4Z,7Z,10Z,13Z,16Z,19Z)/18:2(9Z,12Z)) => Phosphate + PG(22:6(4Z,7Z,10Z,13Z,16Z,19Z)/18:2(9Z,12Z)); catalyst: Phosphatidylglycerophosphatase and protein-tyrosine phosphatase 1 (Ptpmt1)
8. CDP-DG(18:1(11Z)/18:1(9Z)) + PG(22:6(4Z,7Z,10Z,13Z,16Z,19Z)/18:2(9Z,12Z)) => Cytidine monophosphate + CL(22:6(4Z,7Z,10Z,13Z,16Z,19Z)/18:2(9Z,12Z)/18:1(11Z)/18:1(9Z)); catalyst: Cardiolipin synthase (CMP-forming) (Crls1)

## Linked pathways
Glycolysis via Dihydroxyacetone phosphate